Cardiolipin Biosynthesis CL(22:5(7Z,10Z,13Z,16Z,19Z)/14:0/22:5(4Z,7Z,10Z,13Z,16Z)/18:4(6Z,9Z,12Z,15Z)) (SMP0229901)

Organism: Homo sapiens
Category: Metabolite Pathway / Metabolic

Reactions among these elements
1. Dihydroxyacetone phosphate + NADH => Glycerol 3-phosphate + NAD; catalyst: Glycerol-3-phosphate dehydrogenase [NAD(+)], cytoplasmic (GPD1)
2. Clupanodonoyl-CoA + Glycerol 3-phosphate => Coenzyme A + LysoPA(22:5(7Z,10Z,13Z,16Z,19Z)/0:0); catalyst: Glycerol-3-phosphate acyltransferase (GPAM)

Proteins
Glycerol-3-phosphate dehydrogenase [NAD(+)], cytoplasmic (GPD1, P21695); 1-Acyl-sn-glycerol-3-phosphate acyltransferase epsilon (AGPAT5, Q9NUQ2); Phosphatidate cytidylyltransferase 2 (CDS2, O95674); CDP-diacylglycerol--glycerol-3-phosphate 3-phosphatidyltransferase, mitochondrial (PGS1, Q32NB8); Phosphatidylglycerophosphatase and protein-tyrosine phosphatase 1 (PTPMT1, Q8WUK0); Cardiolipin synthase (CRLS1, Q9UJA2); Glycerol-3-phosphate acyltransferase

Genes in the diagram
GPAM

Metabolites
Clupanodonoyl-CoA; Coenzyme A; Cytidine monophosphate; Cytidine triphosphate; Dihydroxyacetone phosphate; Glycerol 3-phosphate; Hydrogen Ion; LysoPA(22:5(7Z,10Z,13Z,16Z,19Z)/0:0); NAD; NADH; PA(22:5(7Z,10Z,13Z,16Z,19Z)/14:0); PG(16:0/16:0); Phosphate; Pyrophosphate; Tetradecanoyl-CoA ; Water

Description
Cardiolipin (CL) is an important component of the inner mitochondrial membrane where it constitutes about 20% of the total lipid composition. It is essential for the optimal function of numerous enzymes that are involved in mitochondrial energy metabolism (Wikipedia). Cardiolipin biosynthesis occurs mainly in the mitochondria, but there also exists an alternative synthesis route for CDP-diacylglycerol that takes place in the endoplasmic reticulum. This second route may supplement this pathway. All membrane-localized enzymes are coloured dark green in the image. First, dihydroxyacetone phosphate (or glycerone phosphate) from glycolysis is used by the cytosolic enzyme glycerol-3-phosphate dehydrogenase [NAD(+)] to synthesize sn-glycerol 3-phosphate. Second, the mitochondrial outer membrane enzyme glycerol-3-phosphate acyltransferase esterifies an acyl-group to the sn-1 position of sn-glycerol 3-phosphate to form 1-acyl-sn-glycerol 3-phosphate (lysophosphatidic acid or LPA). Third, the enzyme 1-acyl-sn-glycerol-3-phosphate acyltransferase converts LPA into phosphatidic acid (PA or 1,2-diacyl-sn-glycerol 3-phosphate) by esterifying an acyl-group to the sn-2 position of the glycerol backbone. PA is then transferred to the inner mitochondrial membrane to continue cardiolipin synthesis. Fourth, magnesium-dependent phosphatidate cytidylyltransferase catalyzes the conversion of PA into CDP-diacylglycerol. Fifth, CDP-diacylglycerol--glycerol-3-phosphate 3-phosphatidyltransferase synthesizes phosphatidylglycerophosphate (PGP). Sixth, phosphatidylglycerophosphatase and protein-tyrosine phosphatase dephosphorylates PGP to form phosphatidylglycerol (PG). Last, cardiolipin synthase catalyzes the synthesis of cardiolipin by transferring a phosphatidyl group from a second CDP-diacylglycerol to PG. It requires a divalent metal cation cofactor.

References
PMID 16678169, PMID 21173190, PMID 22409430, PMID 16460752, PMID 24549054, PMID 7772607, PMID 14702039, PMID 17974005